AGORA2 Escherichia coli EC4422: Starch and sucrose metabolism
Organism: Escherichia coli EC4422
27 reactions and 28 genes.

- cellobiose + H2O → 2 D-glucose in the cytosol. 1,4-beta-D-Glucan glucohydrolase (EC 3.2.1.21), encoded by WP_000871478.1.
- H2O + alpha-Methyl-D-glucoside ⇌ D-glucose + methanol in the cytosol. beta-glucosidase (methyl-alpha-D-glucoside) (EC 3.2.1.21), encoded by WP_000871478.1.
- H2O + beta-Methylglucoside ⇌ D-glucose + methanol in the cytosol. beta-glucosidase (EC 3.2.1.21), encoded by WP_000871478.1.
- Maltose + phosphate ⇌ beta D-Glucose 1-phosphate + D-glucose in the cytosol. Maltose phosphorylase (EC 2.4.1.8), encoded by ECEC4422_RS14865 and ECEC4422_RS14865.
- phosphate + Trehalose ⇌ beta D-Glucose 1-phosphate + D-glucose in the cytosol. alpha,alpha-Trehalose:orthophosphate beta-D-glucosyltransferase (EC 2.4.1.64), encoded by ECEC4422_RS14865 and ECEC4422_RS14865.
- 2 Sucrose ⇌ 1F-beta-D-Fructosylsucrose + D-glucose in the cytosol. Sucrose:sucrose 1F-beta-D-fructosyltransferase, encoded by ECEC4422_RS18600 or WP_001301736.1.
- ATP + cellobiose → 6-Phospho-beta-D-glucosyl-(1,4)-D-glucose + ADP + H+ in the cytosol. beta-glucoside kinase, cellobiose kinase, encoded by WP_001116570.1 or ECEC4422_RS16850.
- ADP alpha-D-glucoside(2-) → ADP + Glycogen + H+ in the cytosol. glycogen synthase (ADPGlc) (EC 2.4.1.21), encoded by ECEC4422_RS04485.
- Glycogen + phosphate → D-Glucose 1-phosphate in the cytosol. glycogen phosphorylase, encoded by ECEC4422_RS04555 or (ECEC4422_RS04490 or WP_000081903.1 or WP_000993447.1).
- 3-Phospho-D-glyceroyl phosphate + D-Glucose 1-phosphate → 3-Phospho-D-glycerate + Alpha-D-Glucose 1,6-bisphosphate in the cytosol. 3 phospho D glyceroyl phosphate alpha D glucose 1 phosphate 6 phosphotransferase, encoded by ECEC4422_RS01795.
- 2 D-Glucose 1-phosphate + H+ → Alpha-D-Glucose 1,6-bisphosphate + D-glucose in the cytosol. D Glucose 1 phosphate D glucose 1 phosphate 6 phosphotransferase irreversible, encoded by WP_001301733.1.
- maltopentaose + phosphate ⇌ D-Glucose 1-phosphate + Maltotetraose in the cytosol. Maltodextrin phosphorylase (maltopentaose) (EC 2.4.1.1), encoded by ECEC4422_RS04555.
- Maltohexaose + phosphate ⇌ D-Glucose 1-phosphate + maltopentaose in the cytosol. Maltodextrin phosphorylase (maltohexaose) (EC 2.4.1.1), encoded by ECEC4422_RS04555.
- maltoheptaose + phosphate ⇌ D-Glucose 1-phosphate + Maltohexaose in the cytosol. Maltodextrin phosphorylase (maltoheptaose) (EC 2.4.1.1), encoded by ECEC4422_RS04555.
- Maltose + Maltohexaose → D-glucose + maltoheptaose in the cytosol. Amylomaltase (maltohexaose) (EC 2.4.1.25), encoded by ECEC4422_RS04560.
- Maltose + maltopentaose → D-glucose + Maltohexaose in the cytosol. Amylomaltase (maltopentaose) (EC 2.4.1.25), encoded by ECEC4422_RS04560.
- Maltose + Maltotetraose → D-glucose + maltopentaose in the cytosol. Amylomaltase (maltotetraose) (EC 2.4.1.25), encoded by ECEC4422_RS04560.
- H2O + Maltose 6-phosphate → D-Glucose 6-phosphate + D-glucose in the cytosol. maltose-6-phosphate hydrolase (EC 3.2.1.122), encoded by ECEC4422_RS02875.
- D-Glucose 6-phosphate + UDPglucose → H+ + alpha,alpha-Trehalose 6-phosphate + UDP in the cytosol. alpha,alpha-trehalose-phosphate synthase (UDP-forming) (EC 2.4.1.15), encoded by ECEC4422_RS12135.
- H2O + alpha,alpha-Trehalose 6-phosphate → D-Glucose 6-phosphate + D-glucose in the cytosol. trehalose-6-phosphate hydrolase (EC 3.2.1.93), encoded by ECEC4422_RS00190.
- H2O + alpha,alpha-Trehalose 6-phosphate → phosphate + Trehalose in the cytosol. trehalose-phosphatase (EC 3.1.3.12), encoded by ECEC4422_RS12130.
- Trehalose ⇌ Maltose in the cytosol. maltose trehalose isomerase (EC 5.4.99.16), encoded by ECEC4422_RS06825 or WP_000064252.1.
- Maltose + maltotriose → D-glucose + Maltotetraose in the cytosol. Amylomaltase (maltotriose) (EC 2.4.1.25), encoded by ECEC4422_RS04560.
- H2O + Maltose → 2 D-glucose in the cytosol. Alpha-Glucosidase (EC 3.2.1.20), encoded by (WP_000380861.1 or WP_000695517.1) or ECEC4422_RS21335.
- Acetyl-CoA + Maltose ⇌ Acetyl-maltose + CoA in the cytosol. maltose O-acetyltransferase (EC 2.3.1.79), encoded by ECEC4422_RS21035 or WP_000102553.1.
- H2O + Trehalose → 2 D-glucose in the cytosol. Alpha, Alpha-Trehalase (EC 3.2.1.28), encoded by WP_000934216.1 or ECEC4422_RS03860.
- H2O + UDPglucose → D-Glucose 1-phosphate + 2 H+ + UMP in the cytosol. UDPglucose Pyrophosphohydrolase (EC 3.6.1.45, 3.6.1.8, 3.6.1.9), encoded by ECEC4422_RS20930.